Ubiquinone synthesis in Homo sapiens
Subsystem of blankName (saracardoso/Metabolic_Models), a genome-scale metabolic model of Homo sapiens. It holds 10 reactions and 3 genes.

- 4-hydroxyphenylpyruvate + H+ + NADH -> NAD+ + 4-hydroxyphenyllactate in the mitochondria. 3- (4-Hydroxyphenyl-)Lactate Formation, no gene assigned. PMID 11583838, 12232327. Closed in the default model.
- 4-hydroxyphenyllactate -> H2O + 4-coumarate in the mitochondria. 4-Hydroxycinnamate Formation, no gene assigned. PMID 11583838, 12232327. Closed in the default model.
- ATP + CoA + 4-coumarate -> AMP + PPi + 4-coumaroyl-CoA in the mitochondria. P-Coumaroyl Coenzyme A Formation (EC 6.2.1.12), no gene assigned. PMID 11583838, 12232327. Closed in the default model.
- CoA + H2O + NAD+ + 4-coumaroyl-CoA -> acetyl-CoA + H+ + NADH + 4-hydroxybenzoyl-CoA in the mitochondria. 4-Hydroxybenzoyl Coenzyme A Formation, no gene assigned. PMID 11583838, 12232327. Closed in the default model.
- H2O + 4-hydroxybenzoyl-CoA -> 4-hydroxybenzoate + CoA + H+ in the mitochondria. 4-Hydroxybenzoate Formation, no gene assigned. PMID 11583838, 12232327. Closed in the default model.
- 3-decaprenyl-4-hydroxybenzoate + H+ + NADH + O2 -> 3,4-dihydroxy-5-all-trans-decaprenylbenzoate + H2O + NAD+ in the mitochondria. Hydroxylation of 3-Decaprenyl-4-Hydroxybenzoate (NADH), no gene assigned. PMID 11051212. Closed in the default model.
- 2-methoxy-6-(all-trans-decaprenyl)phenol + O2 -> H2O + 2-Decaprenyl-6-Methoxy-1,4-Benzoquinone in the mitochondria. Ubiquinone Biosynthesis Monooxgenase Coq6, encoded by COQ6. PMID 11051212, 1965190, 7380842.
- SAM + 2-Decaprenyl-6-Methoxy-1,4-Benzoquinone -> H+ + SAH + 2-Decaprenyl-6-Methoxy-3-Methyl-1,4-Benzoquinone in the mitochondria. Ubiquinone Biosynthesis Methyltransferase Coq5, no gene assigned. PMID 10777520, 1965190, 7380842.
- H+ + NADPH + O2 + 2-Decaprenyl-6-Methoxy-3-Methyl-1,4-Benzoquinone -> H2O + NADP+ + 2-Decaprenyl-5-Hydroxy-6-Methoxy-3-Methyl-1,4-Benzoquinone in the mitochondria. Ubiquinone Biosynthesis Coq7 (EC 3.1.1.1), encoded by COQ7. PMID 11051212, 1965190, 7380842.
- SAM + 2-Decaprenyl-5-Hydroxy-6-Methoxy-3-Methyl-1,4-Benzoquinone -> H+ + SAH + ubiquinone in the mitochondria. Methyltransferase Coq3, encoded by COQ3. PMID 10777520, 11051212, 1965190, 7380842.

Genes: COQ3, COQ6, COQ7